# Metabolic pathways - Agaricus bisporus var. bisporus H97 (part 1 of 10)
KEGG pathway abv01100
Organism: Agaricus bisporus var. bisporus H97 (Eukaryotes > Fungi > Basidiomycetes > Agaricomycetes)
Genes are placed on KEGG's reference pathway by orthology. The organism may not use every step.
Class: Pathway map

Fatty acid biosynthesis, elongation (module M00083, complete in this genome):
1. Acetyl-[acyl-carrier protein] + Malonyl-[acyl-carrier protein] <=> Acetoacetyl-[acp]. Acetyl-[acyl-carrier protein] + Malonyl-[acyl-carrier protein] <=> Acetoacetyl-[acp] + CO2 + Acyl-carrier protein (R04355, EC 2.3.1.86). Catalysed by fatty acid synthase subunit alpha, fungi type: AGABI2DRAFT_217954 (AGABI2DRAFT217954).
2. Acetoacetyl-[acp] <=> (3R)-3-Hydroxybutanoyl-[acyl-carrier protein]. (3R)-3-Hydroxybutanoyl-[acyl-carrier protein] + NADP+ <=> Acetoacetyl-[acp] + NADPH + H+ (R04533, EC 1.1.1.100, 2.3.1.86). Catalysed by 3-oxoacyl-[acyl-carrier protein] reductase: AGABI2DRAFT_190121 (AGABI2DRAFT190121), AGABI2DRAFT_207546 (AGABI2DRAFT207546), AGABI2DRAFT_224408 (AGABI2DRAFT224408), AGABI2DRAFT_77756 (AGABI2DRAFT77756); fatty acid synthase subunit alpha, fungi type: AGABI2DRAFT_217954.
3. (3R)-3-Hydroxybutanoyl-[acyl-carrier protein] <=> But-2-enoyl-[acyl-carrier protein]. (3R)-3-Hydroxybutanoyl-[acyl-carrier protein] <=> But-2-enoyl-[acyl-carrier protein] + H2O (R04428, EC 2.3.1.86). Catalysed by fatty acid synthase subunit beta, fungi type: AGABI2DRAFT_217954.
4. But-2-enoyl-[acyl-carrier protein] <=> Butyryl-[acp]. Butyryl-[acp] + NADP+ <=> But-2-enoyl-[acyl-carrier protein] + NADPH + H+ (R04430, EC 2.3.1.86). Catalysed by fatty acid synthase subunit beta, fungi type: AGABI2DRAFT_217954.
5. Butyryl-[acp] + Malonyl-[acyl-carrier protein] <=> 3-Oxohexanoyl-[acp]. Butyryl-[acp] + Malonyl-[acyl-carrier protein] <=> 3-Oxohexanoyl-[acp] + CO2 + Acyl-carrier protein (R04952, EC 2.3.1.86). Catalysed by fatty acid synthase subunit alpha, fungi type: AGABI2DRAFT_217954.
6. 3-Oxohexanoyl-[acp] <=> (3R)-3-Hydroxyhexanoyl-[acyl-carrier protein]. (3R)-3-Hydroxyhexanoyl-[acyl-carrier protein] + NADP+ <=> 3-Oxohexanoyl-[acp] + NADPH + H+ (R04953, EC 1.1.1.100, 2.3.1.86). Catalysed by 3-oxoacyl-[acyl-carrier protein] reductase: AGABI2DRAFT_190121, AGABI2DRAFT_207546, AGABI2DRAFT_224408, AGABI2DRAFT_77756; fatty acid synthase subunit alpha, fungi type: AGABI2DRAFT_217954.
7. (3R)-3-Hydroxyhexanoyl-[acyl-carrier protein] <=> trans-Hex-2-enoyl-[acp]. (3R)-3-Hydroxyhexanoyl-[acyl-carrier protein] <=> trans-Hex-2-enoyl-[acp] + H2O (R04954, EC 2.3.1.86). Catalysed by fatty acid synthase subunit beta, fungi type: AGABI2DRAFT_217954.
8. trans-Hex-2-enoyl-[acp] <=> Hexanoyl-[acp]. Hexanoyl-[acp] + NADP+ <=> trans-Hex-2-enoyl-[acp] + NADPH + H+ (R04956, EC 2.3.1.86). Catalysed by fatty acid synthase subunit beta, fungi type: AGABI2DRAFT_217954.
9. Hexanoyl-[acp] + Malonyl-[acyl-carrier protein] <=> 3-Oxooctanoyl-[acp]. Hexanoyl-[acp] + Malonyl-[acyl-carrier protein] <=> 3-Oxooctanoyl-[acp] + CO2 + Acyl-carrier protein (R04957, EC 2.3.1.86). Catalysed by fatty acid synthase subunit alpha, fungi type: AGABI2DRAFT_217954.
10. 3-Oxooctanoyl-[acp] <=> (3R)-3-Hydroxyoctanoyl-[acyl-carrier protein]. (3R)-3-Hydroxyoctanoyl-[acyl-carrier protein] + NADP+ <=> 3-Oxooctanoyl-[acp] + NADPH + H+ (R04536, EC 1.1.1.100, 2.3.1.86). Catalysed by 3-oxoacyl-[acyl-carrier protein] reductase: AGABI2DRAFT_190121, AGABI2DRAFT_207546, AGABI2DRAFT_224408, AGABI2DRAFT_77756; fatty acid synthase subunit alpha, fungi type: AGABI2DRAFT_217954.
11. (3R)-3-Hydroxyoctanoyl-[acyl-carrier protein] <=> trans-Oct-2-enoyl-[acp]. (3R)-3-Hydroxyoctanoyl-[acyl-carrier protein] <=> trans-Oct-2-enoyl-[acp] + H2O (R04537, EC 2.3.1.86). Catalysed by fatty acid synthase subunit beta, fungi type: AGABI2DRAFT_217954.
12. trans-Oct-2-enoyl-[acp] <=> Octanoyl-[acp]. Octanoyl-[acp] + NADP+ <=> trans-Oct-2-enoyl-[acp] + NADPH + H+ (R04959, EC 2.3.1.86). Catalysed by fatty acid synthase subunit beta, fungi type: AGABI2DRAFT_217954.
13. Octanoyl-[acp] + Malonyl-[acyl-carrier protein] <=> 3-Oxodecanoyl-[acp]. Octanoyl-[acp] + Malonyl-[acyl-carrier protein] <=> 3-Oxodecanoyl-[acp] + CO2 + Acyl-carrier protein (R04960, EC 2.3.1.86). Catalysed by fatty acid synthase subunit alpha, fungi type: AGABI2DRAFT_217954.
14. 3-Oxodecanoyl-[acp] <=> (3R)-3-Hydroxydecanoyl-[acyl-carrier protein]. (3R)-3-Hydroxydecanoyl-[acyl-carrier protein] + NADP+ <=> 3-Oxodecanoyl-[acp] + NADPH (R04534, EC 1.1.1.100, 2.3.1.86). Catalysed by 3-oxoacyl-[acyl-carrier protein] reductase: AGABI2DRAFT_190121, AGABI2DRAFT_207546, AGABI2DRAFT_224408, AGABI2DRAFT_77756; fatty acid synthase subunit alpha, fungi type: AGABI2DRAFT_217954.
15. (3R)-3-Hydroxydecanoyl-[acyl-carrier protein] <=> trans-Dec-2-enoyl-[acp]. (3R)-3-Hydroxydecanoyl-[acyl-carrier protein] <=> trans-Dec-2-enoyl-[acp] + H2O (R04535, EC 2.3.1.86). Catalysed by fatty acid synthase subunit beta, fungi type: AGABI2DRAFT_217954.
16. trans-Dec-2-enoyl-[acp] <=> Decanoyl-[acp]. Decanoyl-[acp] + NADP+ <=> trans-Dec-2-enoyl-[acp] + NADPH + H+ (R04962, EC 2.3.1.86). Catalysed by fatty acid synthase subunit beta, fungi type: AGABI2DRAFT_217954.
17. Decanoyl-[acp] + Malonyl-[acyl-carrier protein] <=> 3-Oxododecanoyl-[acp]. Decanoyl-[acp] + Malonyl-[acyl-carrier protein] <=> 3-Oxododecanoyl-[acp] + CO2 + Acyl-carrier protein (R04963, EC 2.3.1.86). Catalysed by fatty acid synthase subunit alpha, fungi type: AGABI2DRAFT_217954.
18. 3-Oxododecanoyl-[acp] <=> (3R)-3-Hydroxydodecanoyl-[acyl-carrier protein]. (3R)-3-Hydroxydodecanoyl-[acyl-carrier protein] + NADP+ <=> 3-Oxododecanoyl-[acp] + NADPH + H+ (R04964, EC 1.1.1.100, 2.3.1.86). Catalysed by 3-oxoacyl-[acyl-carrier protein] reductase: AGABI2DRAFT_190121, AGABI2DRAFT_207546, AGABI2DRAFT_224408, AGABI2DRAFT_77756; fatty acid synthase subunit alpha, fungi type: AGABI2DRAFT_217954.
19. (3R)-3-Hydroxydodecanoyl-[acyl-carrier protein] <=> trans-Dodec-2-enoyl-[acp]. (3R)-3-Hydroxydodecanoyl-[acyl-carrier protein] <=> trans-Dodec-2-enoyl-[acp] + H2O (R04965, EC 2.3.1.86). Catalysed by fatty acid synthase subunit beta, fungi type: AGABI2DRAFT_217954.
20. trans-Dodec-2-enoyl-[acp] <=> Dodecanoyl-[acyl-carrier protein]. Dodecanoyl-[acyl-carrier protein] + NADP+ <=> trans-Dodec-2-enoyl-[acp] + NADPH + H+ (R04725, EC 2.3.1.86). Catalysed by fatty acid synthase subunit beta, fungi type: AGABI2DRAFT_217954.
21. Dodecanoyl-[acyl-carrier protein] + Malonyl-[acyl-carrier protein] <=> 3-Oxotetradecanoyl-[acp]. Dodecanoyl-[acyl-carrier protein] + Malonyl-[acyl-carrier protein] <=> 3-Oxotetradecanoyl-[acp] + CO2 + Acyl-carrier protein (R04726, EC 2.3.1.86). Catalysed by fatty acid synthase subunit alpha, fungi type: AGABI2DRAFT_217954.
22. 3-Oxotetradecanoyl-[acp] <=> (3R)-3-Hydroxytetradecanoyl-[acyl-carrier protein]. (3R)-3-Hydroxytetradecanoyl-[acyl-carrier protein] + NADP+ <=> 3-Oxotetradecanoyl-[acp] + NADPH + H+ (R04566, EC 1.1.1.100, 2.3.1.86). Catalysed by 3-oxoacyl-[acyl-carrier protein] reductase: AGABI2DRAFT_190121, AGABI2DRAFT_207546, AGABI2DRAFT_224408, AGABI2DRAFT_77756; fatty acid synthase subunit alpha, fungi type: AGABI2DRAFT_217954.
23. (3R)-3-Hydroxytetradecanoyl-[acyl-carrier protein] <=> trans-Tetradec-2-enoyl-[acp]. (3R)-3-Hydroxytetradecanoyl-[acyl-carrier protein] <=> trans-Tetradec-2-enoyl-[acp] + H2O (R04568, EC 2.3.1.86). Catalysed by fatty acid synthase subunit beta, fungi type: AGABI2DRAFT_217954.
24. trans-Tetradec-2-enoyl-[acp] <=> Tetradecanoyl-[acp]. Tetradecanoyl-[acp] + NADP+ <=> trans-Tetradec-2-enoyl-[acp] + NADPH + H+ (R04967, EC 2.3.1.86). Catalysed by fatty acid synthase subunit beta, fungi type: AGABI2DRAFT_217954.
25. Tetradecanoyl-[acp] + Malonyl-[acyl-carrier protein] <=> 3-Oxohexadecanoyl-[acp]. Tetradecanoyl-[acp] + Malonyl-[acyl-carrier protein] <=> 3-Oxohexadecanoyl-[acp] + CO2 + Acyl-carrier protein (R04968, EC 2.3.1.86). Catalysed by fatty acid synthase subunit alpha, fungi type: AGABI2DRAFT_217954.
26. 3-Oxohexadecanoyl-[acp] <=> (3R)-3-Hydroxypalmitoyl-[acyl-carrier protein]. (3R)-3-Hydroxypalmitoyl-[acyl-carrier protein] + NADP+ <=> 3-Oxohexadecanoyl-[acp] + NADPH + H+ (R04543, EC 1.1.1.100, 2.3.1.86). Catalysed by 3-oxoacyl-[acyl-carrier protein] reductase: AGABI2DRAFT_190121, AGABI2DRAFT_207546, AGABI2DRAFT_224408, AGABI2DRAFT_77756; fatty acid synthase subunit alpha, fungi type: AGABI2DRAFT_217954.
27. (3R)-3-Hydroxypalmitoyl-[acyl-carrier protein] <=> trans-Hexadec-2-enoyl-[acp]. (3R)-3-Hydroxypalmitoyl-[acyl-carrier protein] <=> trans-Hexadec-2-enoyl-[acp] + H2O (R04544, EC 2.3.1.86). Catalysed by fatty acid synthase subunit beta, fungi type: AGABI2DRAFT_217954.
28. trans-Hexadec-2-enoyl-[acp] <=> Hexadecanoyl-[acp]. Hexadecanoyl-[acp] + NADP+ <=> trans-Hexadec-2-enoyl-[acp] + NADPH + H+ (R04970, EC 2.3.1.86). Catalysed by fatty acid synthase subunit beta, fungi type: AGABI2DRAFT_217954.

Ergocalciferol biosynthesis, FPP => ergosterol/ergocalciferol (module M00102, complete in this genome):
1. trans,trans-Farnesyl diphosphate <=> Presqualene diphosphate. 2 trans,trans-Farnesyl diphosphate <=> Diphosphate + Presqualene diphosphate (R00702, EC 2.5.1.21). Catalysed by farnesyl-diphosphate farnesyltransferase: AGABI2DRAFT_50291 (AGABI2DRAFT50291).
2. Presqualene diphosphate <=> Squalene. Presqualene diphosphate + NADPH + H+ <=> Diphosphate + Squalene + NADP+ (R02872, EC 2.5.1.21). Catalysed by farnesyl-diphosphate farnesyltransferase: AGABI2DRAFT_50291.
3. Squalene <=> (S)-2,3-Epoxysqualene. Squalene + Oxygen + [Reduced NADPH---hemoprotein reductase] <=> (S)-2,3-Epoxysqualene + [Oxidized NADPH---hemoprotein reductase] + H2O (R02874, EC 1.14.14.17). Catalysed by squalene monooxygenase: AGABI2DRAFT_205454 (AGABI2DRAFT205454).
4. (S)-2,3-Epoxysqualene <=> Lanosterol (R03199, EC 5.4.99.7). Catalysed by lanosterol synthase: AGABI2DRAFT_206259 (AGABI2DRAFT206259).
5. Lanosterol <=> 4,4-Dimethyl-5alpha-cholesta-8,14,24-trien-3beta-ol. Lanosterol + 3 [Reduced NADPH---hemoprotein reductase] + 3 Oxygen <=> 4,4-Dimethyl-5alpha-cholesta-8,14,24-trien-3beta-ol + Formate + 3 [Oxidized NADPH---hemoprotein reductase] + 4 H2O (R05640, EC 1.14.14.154). Catalysed by sterol 14alpha-demethylase: AGABI2DRAFT_191124 (AGABI2DRAFT191124).
6. 4,4-Dimethyl-5alpha-cholesta-8,14,24-trien-3beta-ol <=> 14-Demethyllanosterol. 14-Demethyllanosterol + NADP+ <=> 4,4-Dimethyl-5alpha-cholesta-8,14,24-trien-3beta-ol + NADPH + H+ (R05639, EC 1.3.1.70). Catalysed by Delta14-sterol reductase: AGABI2DRAFT_191223 (AGABI2DRAFT191223).
7. 14-Demethyllanosterol <=> 4alpha-Methylzymosterol-4-carboxylate. 14-Demethyllanosterol + 6 Ferrocytochrome b5 + 3 Oxygen + 6 H+ <=> 4alpha-Methylzymosterol-4-carboxylate + 6 Ferricytochrome b5 + 4 H2O (R07509, EC 1.14.18.9). Catalysed by methylsterol monooxygenase: AGABI2DRAFT_228680 (AGABI2DRAFT228680).
8. 4alpha-Methylzymosterol-4-carboxylate <=> 3-Keto-4-methylzymosterol. 4alpha-Methylzymosterol-4-carboxylate + NADP+ <=> 3-Keto-4-methylzymosterol + NADPH + H+ + CO2 (R07494, EC 1.1.1.170). Catalysed by sterol-4alpha-carboxylate 3-dehydrogenase (decarboxylating): AGABI2DRAFT_193828 (AGABI2DRAFT193828).
9. 3-Keto-4-methylzymosterol <=> 4alpha-Methylzymosterol. 3-Keto-4-methylzymosterol + NADPH + H+ <=> 4alpha-Methylzymosterol + NADP+ (R07495, EC 1.1.1.270). Catalysed by 3-keto steroid reductase: AGABI2DRAFT_202140 (AGABI2DRAFT202140).
10. 4alpha-Methylzymosterol <=> 4alpha-Carboxy-5alpha-cholesta-8,24-dien-3beta-ol. 4alpha-Methylzymosterol + 6 Ferrocytochrome b5 + 3 Oxygen + 6 H+ <=> 4alpha-Carboxy-5alpha-cholesta-8,24-dien-3beta-ol + 6 Ferricytochrome b5 + 4 H2O (R12403, EC 1.14.18.9). Catalysed by methylsterol monooxygenase: AGABI2DRAFT_228680.
11. 4alpha-Carboxy-5alpha-cholesta-8,24-dien-3beta-ol <=> Zymosterone. 4alpha-Carboxy-5alpha-cholesta-8,24-dien-3beta-ol + NADP+ <=> Zymosterone + NADPH + H+ + CO2 (R12404, EC 1.1.1.170). Catalysed by sterol-4alpha-carboxylate 3-dehydrogenase (decarboxylating): AGABI2DRAFT_193828.
12. Zymosterone <=> Zymosterol. Zymosterone + NADPH + H+ <=> Zymosterol + NADP+ (R12405, EC 1.1.1.270). Catalysed by 3-keto steroid reductase: AGABI2DRAFT_202140.
13. Zymosterol <=> Fecosterol. S-Adenosyl-L-methionine + Zymosterol <=> S-Adenosyl-L-homocysteine + Fecosterol (R04427, EC 2.1.1.41). Catalysed by sterol 24-C-methyltransferase: AGABI2DRAFT_194260 (AGABI2DRAFT194260).
14. Fecosterol <=> Episterol (R07497). Catalysed by C-8 sterol isomerase: AGABI2DRAFT_135078 (AGABI2DRAFT135078).
15. Episterol <=> 5-Dehydroepisterol. Episterol + 2 Ferrocytochrome b5 + Oxygen + 2 H+ <=> 5-Dehydroepisterol + 2 Ferricytochrome b5 + 2 H2O (R07491, EC 1.14.19.20). Catalysed by Delta7-sterol 5-desaturase: AGABI2DRAFT_218236 (AGABI2DRAFT218236).
16. 5-Dehydroepisterol <=> Ergosta-5,7,22,24(28)-tetraen-3beta-ol. 5-Dehydroepisterol + NADPH + H+ + Oxygen <=> Ergosta-5,7,22,24(28)-tetraen-3beta-ol + NADP+ + 2 H2O (R07506, EC 1.14.19.41). Catalysed by sterol 22-desaturase: AGABI2DRAFT_189837 (AGABI2DRAFT189837).
17. Ergosta-5,7,22,24(28)-tetraen-3beta-ol <=> Ergosterol. Ergosterol + NADP+ <=> Ergosta-5,7,22,24(28)-tetraen-3beta-ol + NADPH + H+ (R05641, EC 1.3.1.71). Catalysed by Delta24(24(1))-sterol reductase: AGABI2DRAFT_193266 (AGABI2DRAFT193266).
18. Ergosterol <=> Vitamin D2. Ergosterol + hn <=> Vitamin D2 (R03677). Non-enzymatic.

Citrate cycle (TCA cycle, Krebs cycle) (module M00009, complete in this genome):
1. Acetyl-CoA + Oxaloacetate <=> Citrate. Citrate + CoA <=> Acetyl-CoA + H2O + Oxaloacetate (R00351, EC 2.3.3.1, 2.3.3.5). Catalysed by citrate synthase: AGABI2DRAFT_116105 (AGABI2DRAFT116105), AGABI2DRAFT_190539 (AGABI2DRAFT190539), AGABI2DRAFT_191163 (AGABI2DRAFT191163).
2. Citrate <=> Isocitrate. Citrate <=> cis-Aconitate + H2O (R01325, EC 4.2.1.3). Catalysed by aconitate hydratase: AGABI2DRAFT_77333 (AGABI2DRAFT77333), AGABI2DRAFT_77363 (AGABI2DRAFT77363). Then: Isocitrate <=> cis-Aconitate + H2O (R01900, EC 4.2.1.3). Catalysed by aconitate hydratase: AGABI2DRAFT_77333, AGABI2DRAFT_77363. Alternatively: Citrate <=> Isocitrate (R01324, EC 4.2.1.3). Catalysed by aconitate hydratase: AGABI2DRAFT_77333, AGABI2DRAFT_77363.
3. Isocitrate <=> 2-Oxoglutarate. Isocitrate + NADP+ <=> Oxalosuccinate + NADPH + H+ (R01899, EC 1.1.1.42). Catalysed by isocitrate dehydrogenase: AGABI2DRAFT_138513 (AGABI2DRAFT138513). Then: Oxalosuccinate <=> 2-Oxoglutarate + CO2 (R00268, EC 1.1.1.42). Catalysed by isocitrate dehydrogenase: AGABI2DRAFT_138513. Alternatively: Isocitrate + NADP+ <=> 2-Oxoglutarate + CO2 + NADPH + H+ (R00267, EC 1.1.1.42). Catalysed by isocitrate dehydrogenase: AGABI2DRAFT_138513. Alternatively: Isocitrate + NAD+ <=> 2-Oxoglutarate + CO2 + NADH + H+ (R00709, EC 1.1.1.41). Catalysed by isocitrate dehydrogenase (NAD+): AGABI2DRAFT_135516 (AGABI2DRAFT135516), AGABI2DRAFT_192040 (AGABI2DRAFT192040).
4. 2-Oxoglutarate + Enzyme N6-(lipoyl)lysine => [Dihydrolipoyllysine-residue succinyltransferase] S-succinyldihydrolipoyllysine. 2-Oxoglutarate + Thiamin diphosphate <=> 3-Carboxy-1-hydroxypropyl-ThPP + CO2 (R00621, EC 1.2.4.2). Catalysed by 2-oxoglutarate dehydrogenase E1 component: AGABI2DRAFT_193525 (AGABI2DRAFT193525). Then: 3-Carboxy-1-hydroxypropyl-ThPP + Enzyme N6-(lipoyl)lysine <=> [Dihydrolipoyllysine-residue succinyltransferase] S-succinyldihydrolipoyllysine + Thiamin diphosphate (R03316, EC 1.2.4.2). Catalysed by 2-oxoglutarate dehydrogenase E1 component: AGABI2DRAFT_193525. Alternatively: 2-Oxoglutarate + Enzyme N6-(lipoyl)lysine <=> [Dihydrolipoyllysine-residue succinyltransferase] S-succinyldihydrolipoyllysine + CO2 (R01700, EC 1.2.4.2). Catalysed by 2-oxoglutarate dehydrogenase E1 component: AGABI2DRAFT_193525.
5. [Dihydrolipoyllysine-residue succinyltransferase] S-succinyldihydrolipoyllysine => Succinyl-CoA + Enzyme N6-(dihydrolipoyl)lysine. Succinyl-CoA + Enzyme N6-(dihydrolipoyl)lysine <=> CoA + [Dihydrolipoyllysine-residue succinyltransferase] S-succinyldihydrolipoyllysine (R02570, EC 2.3.1.61). Catalysed by 2-oxoglutarate dehydrogenase E2 component (dihydrolipoamide succinyltransferase): AGABI2DRAFT_194245 (AGABI2DRAFT194245).
6. Enzyme N6-(dihydrolipoyl)lysine <=> Enzyme N6-(lipoyl)lysine. Enzyme N6-(dihydrolipoyl)lysine + NAD+ <=> Enzyme N6-(lipoyl)lysine + NADH + H+ (R07618, EC 1.8.1.4). Catalysed by dihydrolipoyl dehydrogenase: AGABI2DRAFT_193748 (AGABI2DRAFT193748).
7. Succinyl-CoA <=> Succinate. GTP + Succinate + CoA <=> GDP + Orthophosphate + Succinyl-CoA (R00432, EC 6.2.1.4). Catalysed by succinyl-CoA synthetase alpha subunit: AGABI2DRAFT_198149 (AGABI2DRAFT198149); succinyl-CoA synthetase beta subunit: AGABI2DRAFT_190001 (AGABI2DRAFT190001). Alternatively: ITP + Succinate + CoA <=> IDP + Orthophosphate + Succinyl-CoA (R00727, EC 6.2.1.4). Catalysed by succinyl-CoA synthetase alpha subunit: AGABI2DRAFT_198149; succinyl-CoA synthetase beta subunit: AGABI2DRAFT_190001.
8. Succinate <=> Fumarate. Quinone + Succinate <=> Hydroquinone + Fumarate (R02164, EC 1.3.5.1). Catalysed by succinate dehydrogenase (ubiquinone) flavoprotein subunit: SDH1 (AGABI2DRAFT190526); succinate dehydrogenase (ubiquinone) iron-sulfur subunit: SDH2 (AGABI2DRAFT195434); succinate dehydrogenase (ubiquinone) cytochrome b560 subunit: SDH3 (AGABI2DRAFT196410), SDH3 (AGABI2DRAFT217734); succinate dehydrogenase (ubiquinone) membrane anchor subunit: SDH4 (AGABI2DRAFT195170).
9. Fumarate <=> (S)-Malate. (S)-Malate <=> Fumarate + H2O (R01082, EC 4.2.1.2). Catalysed by fumarate hydratase, class II: AGABI2DRAFT_133137 (AGABI2DRAFT133137).
10. (S)-Malate <=> Oxaloacetate. (S)-Malate + NAD+ <=> Oxaloacetate + NADH + H+ (R00342, EC 1.1.1.37). Catalysed by malate dehydrogenase: AGABI2DRAFT_187815 (AGABI2DRAFT187815), AGABI2DRAFT_192140 (AGABI2DRAFT192140).

Pentose phosphate pathway (Pentose phosphate cycle) (module M00004, complete in this genome):
1. beta-D-Glucose 6-phosphate <=> D-Glucono-1,5-lactone 6-phosphate. beta-D-Glucose 6-phosphate + NADP+ <=> D-Glucono-1,5-lactone 6-phosphate + NADPH + H+ (R02736, EC 1.1.1.363, 1.1.1.49). Catalysed by glucose-6-phosphate 1-dehydrogenase: AGABI2DRAFT_192087 (AGABI2DRAFT192087). Alternatively: beta-D-Glucose 6-phosphate + NAD+ <=> D-Glucono-1,5-lactone 6-phosphate + NADH + H+ (R10907, EC 1.1.1.363). Catalysed by glucose-6-phosphate 1-dehydrogenase: AGABI2DRAFT_192087.
2. D-Glucono-1,5-lactone 6-phosphate <=> 6-Phospho-D-gluconate. D-Glucono-1,5-lactone 6-phosphate + H2O <=> 6-Phospho-D-gluconate (R02035, EC 3.1.1.31). Catalysed by 6-phosphogluconolactonase: AGABI2DRAFT_133203 (AGABI2DRAFT133203).
3. 6-Phospho-D-gluconate <=> D-Ribulose 5-phosphate. 6-Phospho-D-gluconate + NADP+ <=> D-Ribulose 5-phosphate + CO2 + NADPH + H+ (R01528, EC 1.1.1.44). Catalysed by 6-phosphogluconate dehydrogenase: AGABI2DRAFT_189765 (AGABI2DRAFT189765). Alternatively: 6-Phospho-D-gluconate + NAD+ <=> D-Ribulose 5-phosphate + CO2 + NADH + H+ (R10221, EC 1.1.1.343). Catalysed by 6-phosphogluconate dehydrogenase: AGABI2DRAFT_189765.
4. D-Ribulose 5-phosphate <=> D-Xylulose 5-phosphate (R01529, EC 5.1.3.1). Catalysed by ribulose-phosphate 3-epimerase: AGABI2DRAFT_189948 (AGABI2DRAFT189948).
5. From the product of step 3: D-Ribulose 5-phosphate <=> D-Ribose 5-phosphate. D-Ribose 5-phosphate <=> D-Ribulose 5-phosphate (R01056, EC 5.3.1.6). Catalysed by ribose 5-phosphate isomerase A: AGABI2DRAFT_138922 (AGABI2DRAFT138922).
6. D-Ribose 5-phosphate + D-Xylulose 5-phosphate <=> Sedoheptulose 7-phosphate + D-Glyceraldehyde 3-phosphate. Sedoheptulose 7-phosphate + D-Glyceraldehyde 3-phosphate <=> D-Ribose 5-phosphate + D-Xylulose 5-phosphate (R01641, EC 2.2.1.1). Catalysed by transketolase: AGABI2DRAFT_190736 (AGABI2DRAFT190736).
7. Sedoheptulose 7-phosphate + D-Glyceraldehyde 3-phosphate <=> D-Erythrose 4-phosphate + D-Fructose 6-phosphate (R08575, EC 2.2.1.2). Catalysed by transaldolase: AGABI2DRAFT_120744 (AGABI2DRAFT120744), AGABI2DRAFT_195442 (AGABI2DRAFT195442).
8. D-Erythrose 4-phosphate + D-Xylulose 5-phosphate <=> D-Fructose 6-phosphate + D-Glyceraldehyde 3-phosphate. D-Fructose 6-phosphate + D-Glyceraldehyde 3-phosphate <=> D-Erythrose 4-phosphate + D-Xylulose 5-phosphate (R01067, EC 2.2.1.1). Catalysed by transketolase: AGABI2DRAFT_190736.
9. D-Fructose 6-phosphate <=> alpha-D-Glucose 6-phosphate. alpha-D-Glucose 6-phosphate <=> D-Fructose 6-phosphate (R13199, EC 5.3.1.9). Catalysed by glucose-6-phosphate isomerase: AGABI2DRAFT_194643 (AGABI2DRAFT194643).
10. alpha-D-Glucose 6-phosphate <=> beta-D-Glucose 6-phosphate (R02739, EC 5.1.3.15, 5.3.1.9). Catalysed by glucose-6-phosphate 1-epimerase: AGABI2DRAFT_189619 (AGABI2DRAFT189619); glucose-6-phosphate isomerase: AGABI2DRAFT_194643.

Lysine biosynthesis, AAA pathway, 2-oxoglutarate => 2-aminoadipate => lysine (module M00030, complete in this genome):
1. 2-Oxoglutarate + Acetyl-CoA <=> (R)-2-Hydroxybutane-1,2,4-tricarboxylate. Acetyl-CoA + H2O + 2-Oxoglutarate <=> (R)-2-Hydroxybutane-1,2,4-tricarboxylate + CoA (R00271, EC 2.3.3.14). Catalysed by homocitrate synthase: AGABI2DRAFT_191298 (AGABI2DRAFT191298).
2. (R)-2-Hydroxybutane-1,2,4-tricarboxylate <=> (Z)-But-1-ene-1,2,4-tricarboxylate. (R)-2-Hydroxybutane-1,2,4-tricarboxylate <=> (Z)-But-1-ene-1,2,4-tricarboxylate + H2O (R03444, EC 4.2.1.-). Catalysed by homoaconitase: AGABI2DRAFT_62721 (AGABI2DRAFT62721).
3. (Z)-But-1-ene-1,2,4-tricarboxylate <=> Homoisocitrate. Homoisocitrate <=> (Z)-But-1-ene-1,2,4-tricarboxylate + H2O (R04371, EC 4.2.1.36). Catalysed by homoaconitate hydratase: AGABI2DRAFT_184036 (AGABI2DRAFT184036).
4. Homoisocitrate <=> 2-Oxoadipate. Homoisocitrate + NAD+ <=> 2-Oxoadipate + CO2 + NADH + H+ (R01934, EC 1.1.1.87). Catalysed by homoisocitrate dehydrogenase: AGABI2DRAFT_191701 (AGABI2DRAFT191701).
5. 2-Oxoadipate <=> L-2-Aminoadipate. L-2-Aminoadipate + 2-Oxoglutarate <=> 2-Oxoadipate + L-Glutamate (R01939, EC 2.6.1.39). Catalysed by aromatic amino acid aminotransferase I / 2-aminoadipate transaminase: AGABI2DRAFT_191838 (AGABI2DRAFT191838).
6. L-2-Aminoadipate <=> L-2-Aminoadipate adenylate. L-2-Aminoadipate + ATP <=> L-2-Aminoadipate adenylate + Diphosphate (R03098, EC 1.2.1.95). Catalysed by L-2-aminoadipate reductase: AGABI2DRAFT_208996 (AGABI2DRAFT208996).
7. L-2-Aminoadipate adenylate <=> alpha-Aminoadipoyl-S-acyl enzyme. L-2-Aminoadipate adenylate + Holo-Lys2 <=> alpha-Aminoadipoyl-S-acyl enzyme + AMP (R04863, EC 1.2.1.95). Catalysed by L-2-aminoadipate reductase: AGABI2DRAFT_208996.
8. alpha-Aminoadipoyl-S-acyl enzyme <=> L-2-Aminoadipate 6-semialdehyde. alpha-Aminoadipoyl-S-acyl enzyme + NADPH + H+ <=> L-2-Aminoadipate 6-semialdehyde + Holo-Lys2 + NADP+ (R04390, EC 1.2.1.95). Catalysed by L-2-aminoadipate reductase: AGABI2DRAFT_208996.
9. L-2-Aminoadipate 6-semialdehyde <=> N6-(L-1,3-Dicarboxypropyl)-L-lysine. N6-(L-1,3-Dicarboxypropyl)-L-lysine + NADP+ + H2O <=> L-Glutamate + L-2-Aminoadipate 6-semialdehyde + NADPH + H+ (R02315, EC 1.5.1.10). Catalysed by spermidine synthase / saccharopine dehydrogenase (NADP+, L-glutamate-forming): AGABI2DRAFT_184364 (AGABI2DRAFT184364).
10. N6-(L-1,3-Dicarboxypropyl)-L-lysine <=> L-Lysine. N6-(L-1,3-Dicarboxypropyl)-L-lysine + NAD+ + H2O <=> L-Lysine + 2-Oxoglutarate + NADH + H+ (R00715, EC 1.5.1.7). Catalysed by saccharopine dehydrogenase (NAD+, L-lysine forming): AGABI2DRAFT_133180 (AGABI2DRAFT133180).

De novo purine biosynthesis, PRPP + glutamine => IMP (module M00048, complete in this genome):
1. 5-Phospho-alpha-D-ribose 1-diphosphate + L-Glutamine <=> 5-Phosphoribosylamine. 5-Phosphoribosylamine + Diphosphate + L-Glutamate <=> L-Glutamine + 5-Phospho-alpha-D-ribose 1-diphosphate + H2O (R01072, EC 2.4.2.14). Catalysed by amidophosphoribosyltransferase: AGABI2DRAFT_215821 (AGABI2DRAFT215821).
2. 5-Phosphoribosylamine <=> 5'-Phosphoribosylglycinamide. ATP + 5-Phosphoribosylamine + Glycine <=> ADP + Orthophosphate + 5'-Phosphoribosylglycinamide (R04144, EC 6.3.4.13). Catalysed by phosphoribosylamine--glycine ligase / phosphoribosylformylglycinamidine cyclo-ligase: AGABI2DRAFT_196703 (AGABI2DRAFT196703).
3. 5'-Phosphoribosylglycinamide <=> 5'-Phosphoribosyl-N-formylglycinamide. 10-Formyltetrahydrofolate + 5'-Phosphoribosylglycinamide <=> Tetrahydrofolate + 5'-Phosphoribosyl-N-formylglycinamide (R04325, EC 2.1.2.2). Catalysed by phosphoribosylglycinamide formyltransferase: AGABI2DRAFT_114583 (AGABI2DRAFT114583).
4. 5'-Phosphoribosyl-N-formylglycinamide <=> 2-(Formamido)-N1-(5'-phosphoribosyl)acetamidine. ATP + 5'-Phosphoribosyl-N-formylglycinamide + L-Glutamine + H2O <=> ADP + Orthophosphate + 2-(Formamido)-N1-(5'-phosphoribosyl)acetamidine + L-Glutamate (R04463, EC 6.3.5.3). Catalysed by phosphoribosylformylglycinamidine synthase: AGABI2DRAFT_178793 (AGABI2DRAFT178793).
5. 2-(Formamido)-N1-(5'-phosphoribosyl)acetamidine <=> Aminoimidazole ribotide. ATP + 2-(Formamido)-N1-(5'-phosphoribosyl)acetamidine <=> ADP + Orthophosphate + Aminoimidazole ribotide (R04208, EC 6.3.3.1). Catalysed by phosphoribosylamine--glycine ligase / phosphoribosylformylglycinamidine cyclo-ligase: AGABI2DRAFT_196703.
6. Aminoimidazole ribotide <=> 5-Carboxyamino-1-(5-phospho-D-ribosyl)imidazole. Reaction R07404. No gene is listed for this step.
7. 5-Carboxyamino-1-(5-phospho-D-ribosyl)imidazole <=> 1-(5-Phospho-D-ribosyl)-5-amino-4-imidazolecarboxylate. Reaction R07405. No gene is listed for this step.
Alternative to steps 6-7: Aminoimidazole ribotide <=> 1-(5-Phospho-D-ribosyl)-5-amino-4-imidazolecarboxylate. 1-(5-Phospho-D-ribosyl)-5-amino-4-imidazolecarboxylate <=> Aminoimidazole ribotide + CO2 (R04209, EC 4.1.1.21). Catalysed by phosphoribosylaminoimidazole carboxylase: AGABI2DRAFT_230061 (AGABI2DRAFT230061).
8. 1-(5-Phospho-D-ribosyl)-5-amino-4-imidazolecarboxylate <=> 1-(5'-Phosphoribosyl)-5-amino-4-(N-succinocarboxamide)-imidazole. ATP + 1-(5-Phospho-D-ribosyl)-5-amino-4-imidazolecarboxylate + L-Aspartate <=> ADP + Orthophosphate + 1-(5'-Phosphoribosyl)-5-amino-4-(N-succinocarboxamide)-imidazole (R04591, EC 6.3.2.6). Catalysed by phosphoribosylaminoimidazole-succinocarboxamide synthase: AGABI2DRAFT_226784 (AGABI2DRAFT226784).
9. 1-(5'-Phosphoribosyl)-5-amino-4-(N-succinocarboxamide)-imidazole <=> 1-(5'-Phosphoribosyl)-5-amino-4-imidazolecarboxamide. 1-(5'-Phosphoribosyl)-5-amino-4-(N-succinocarboxamide)-imidazole <=> Fumarate + 1-(5'-Phosphoribosyl)-5-amino-4-imidazolecarboxamide (R04559, EC 4.3.2.2). Catalysed by adenylosuccinate lyase: AGABI2DRAFT_187844 (AGABI2DRAFT187844).
10. 1-(5'-Phosphoribosyl)-5-amino-4-imidazolecarboxamide <=> 1-(5'-Phosphoribosyl)-5-formamido-4-imidazolecarboxamide. 10-Formyltetrahydrofolate + 1-(5'-Phosphoribosyl)-5-amino-4-imidazolecarboxamide <=> Tetrahydrofolate + 1-(5'-Phosphoribosyl)-5-formamido-4-imidazolecarboxamide (R04560, EC 2.1.2.3). Catalysed by phosphoribosylaminoimidazolecarboxamide formyltransferase / IMP cyclohydrolase: AGABI2DRAFT_219586 (AGABI2DRAFT219586), AGABI2DRAFT_223433 (AGABI2DRAFT223433).
11. 1-(5'-Phosphoribosyl)-5-formamido-4-imidazolecarboxamide <=> IMP. IMP + H2O <=> 1-(5'-Phosphoribosyl)-5-formamido-4-imidazolecarboxamide (R01127, EC 3.5.4.10). Catalysed by phosphoribosylaminoimidazolecarboxamide formyltransferase / IMP cyclohydrolase: AGABI2DRAFT_219586, AGABI2DRAFT_223433.

Glycolysis (Embden-Meyerhof pathway), glucose => pyruvate (module M00001, complete in this genome):
1. alpha-D-Glucose <=> alpha-D-Glucose 6-phosphate. ATP + alpha-D-Glucose <=> ADP + alpha-D-Glucose 6-phosphate (R01786, EC 2.7.1.1). Catalysed by hexokinase: AGABI2DRAFT_184646 (AGABI2DRAFT184646), AGABI2DRAFT_194802 (AGABI2DRAFT194802).
2. alpha-D-Glucose 6-phosphate <=> D-Fructose 6-phosphate. Reaction R13199 (AGABI2DRAFT_194643), as in step 9 of module M00004.
3. D-Fructose 6-phosphate <=> D-Fructose 1,6-bisphosphate. ATP + D-Fructose 6-phosphate <=> ADP + D-Fructose 1,6-bisphosphate (R00756, EC 2.7.1.11). Catalysed by 6-phosphofructokinase 1: AGABI2DRAFT_191352 (AGABI2DRAFT191352).
4. D-Fructose 1,6-bisphosphate <=> Glycerone phosphate + D-Glyceraldehyde 3-phosphate (R01068, EC 4.1.2.13). Catalysed by fructose-bisphosphate aldolase, class II: AGABI2DRAFT_192128 (AGABI2DRAFT192128), AGABI2DRAFT_211680 (AGABI2DRAFT211680).
5. Glycerone phosphate <=> D-Glyceraldehyde 3-phosphate. D-Glyceraldehyde 3-phosphate <=> Glycerone phosphate (R01015, EC 5.3.1.1). Catalysed by triosephosphate isomerase (TIM): AGABI2DRAFT_195423 (AGABI2DRAFT195423).
6. D-Glyceraldehyde 3-phosphate <=> 3-Phospho-D-glyceroyl phosphate. D-Glyceraldehyde 3-phosphate + Orthophosphate + NAD+ <=> 3-Phospho-D-glyceroyl phosphate + NADH + H+ (R01061, EC 1.2.1.12). Catalysed by glyceraldehyde 3-phosphate dehydrogenase (phosphorylating): AGABI2DRAFT_138631 (AGABI2DRAFT138631), AGABI2DRAFT_153444 (AGABI2DRAFT153444).
7. 3-Phospho-D-glyceroyl phosphate <=> 3-Phospho-D-glycerate. ATP + 3-Phospho-D-glycerate <=> ADP + 3-Phospho-D-glyceroyl phosphate (R01512, EC 2.7.2.3). Catalysed by phosphoglycerate kinase: AGABI2DRAFT_190666 (AGABI2DRAFT190666).
8. 3-Phospho-D-glycerate <=> 2-Phospho-D-glycerate. 2-Phospho-D-glycerate <=> 3-Phospho-D-glycerate (R01518, EC 5.4.2.12). Catalysed by 2,3-bisphosphoglycerate-independent phosphoglycerate mutase: AGABI2DRAFT_189140 (AGABI2DRAFT189140).
